One subsystem of AGORA2 Sarcina nov ERR1022285, a genome-scale metabolic model of Sarcina nov ERR1022285, version 2.01: 5 reactions and 10 genes.

- D-Glucose 1-phosphate + H+ + UTP <-> Diphosphate + UDPglucose in the cytosol. UTP-Glucose-1-Phosphate Uridylyltransferase (EC 2.7.7.9), encoded by ERR1022285.contigs.RAST.CDS.557 or ERR1022285.contigs.RAST.CDS.997 or ERR1022285.contigs.RAST.CDS.784.
- UDPglucose <-> UDP-D-galactose(2-) in the cytosol. UDPglucose 4-Epimerase (EC 5.1.3.2), encoded by ERR1022285.contigs.RAST.CDS.823.
- D-galactopyranose 1-phosphate + H+ + UTP <-> Diphosphate + UDP-D-galactose(2-) in the cytosol. Galactose-1-Phosphate Uridylyltransferase (EC 2.7.7.10, 2.7.7.64), encoded by ERR1022285.contigs.RAST.CDS.2654.
- H2O + Lactose -> D-Galactose + D-glucose in the cytosol. b-galactosidase (EC 3.2.1.23), encoded by ERR1022285.contigs.RAST.CDS.988 or ERR1022285.contigs.RAST.CDS.1725 or ERR1022285.contigs.RAST.CDS.2977 or ERR1022285.contigs.RAST.CDS.1502.
- ATP + D-Galactose -> ADP + D-galactopyranose 1-phosphate + H+ in the cytosol. Galactokinase (EC 2.7.1.6), encoded by ERR1022285.contigs.RAST.CDS.2655.

Subsystem: Galactose metabolism